Pantothenate and CoA biosynthesis in Lactobacillus crispatus
Subsystem of Lactobacillus crispatus strain VMC5 (Tjmoutinho/Lactobacillus), a genome-scale metabolic model of Lactobacillus crispatus. It holds 9 reactions and 6 genes.
The model file names no subsystems; reactions are grouped by the subsystem or pathway that their identifiers have in BiGG, VMH, KEGG or MetaCyc, so a group may be only a fragment of its pathway.

1. ATP:pantothenate 4'-phosphotransferase (rxn12510_c), EC 2.7.1.33
   ATP + PAN <=> ADP + H+ + 4-phosphopantothenate  (cytosol)
   Genes: (47770_._31_._peg_._1384 or 47770_._31_._peg_._855) or (47770_._31_._peg_._1384 or 47770_._31_._peg_._855)

2. (R)-4'-Phosphopantothenate:L-cysteine ligase (rxn09177_c), EC 6.3.2.5
   CTP + L-Cysteine + 4-phosphopantothenate => PPi + CMP + 2 H+ + (R)-4'-Phosphopantothenoyl-L-cysteine  (cytosol)
   Genes: 47770_._31_._peg_._325

3. ATP:pantothenate 4'-phosphotransferase (rxn03047_c), EC 2.7.1.33
   ATP + N-Pantothenoylcysteine <=> ADP + H+ + (R)-4'-Phosphopantothenoyl-L-cysteine  (cytosol)
   Genes: 47770_._31_._peg_._1384 or 47770_._31_._peg_._855

4. N-[(R)-4'-Phosphopantothenoyl]-L-cysteine carboxy-lyase (rxn02341_c), EC 4.1.1.36
   H+ + (R)-4'-Phosphopantothenoyl-L-cysteine => CO2 + Phosphopantetheine  (cytosol)
   Genes: 47770_._31_._peg_._325 and 47770_._31_._peg_._325

5. ATP:pantetheine-4'-phosphate adenylyltransferase (rxn02175_c), EC 2.7.7.3
   ATP + Phosphopantetheine <=> PPi + Dephospho-CoA  (cytosol)
   Genes: 47770_._31_._peg_._2044 or 47770_._31_._peg_._853

6. ATP:dephospho-CoA 3'-phosphotransferase (rxn00100_c), EC 2.7.1.24
   ATP + Dephospho-CoA => ADP + CoA + H+  (cytosol)
   Genes: 47770_._31_._peg_._2015

7. ATP:pantothenate 4'-phosphotransferase (rxn02128_c), EC 2.7.1.33, 2.7.1.34
   ATP + Pantetheine <=> ADP + H+ + Phosphopantetheine  (cytosol)
   Genes: 47770_._31_._peg_._1384 or 47770_._31_._peg_._855

8. [Acyl-carrier-protein] 4'-pantetheine-phosphohydrolase (rxn06022_c), EC 3.1.4.14
   2 H+ + Phosphopantetheine + apo-ACP => H2O + ACP  (cytosol)

9. (R)-4'-Phosphopantothenate:L-cysteine ligase (rxn12512_c), EC 6.3.2.5, 6.3.2.51
   ATP + L-Cysteine + 4-phosphopantothenate => PPi + AMP + 2 H+ + (R)-4'-Phosphopantothenoyl-L-cysteine  (cytosol)
   Genes: 47770_._31_._peg_._325

Genes: 47770_._31_._peg_._325, 47770_._31_._peg_._2015, 47770_._31_._peg_._2044, 47770_._31_._peg_._853, 47770_._31_._peg_._1384, 47770_._31_._peg_._855